Reactions with no subsystem in Komagataella phaffii GS115 (part 111 of 128)
Subsystem of modelPP_Inulinase (edkerk/pcSecYeastSpecies), a genome-scale metabolic model of Komagataella phaffii GS115. It holds 18092 reactions and 849 genes.

16331. PAS_chr1-3_0080_Post_translation_PSTA_sec_Ssa1_Ydj1_Snl1_complex
   H2O + ATP + PAS_chr1-3_0080_translocate_1 → H+ + Phosphate + ADP + PAS_chr1-3_0080_translocate_2  (cytoplasm)

16332. PAS_chr1-3_0080_Post_translation_PSTA_sec_SEC61SEC63C_complex
   PAS_chr1-3_0080_translocate_2 → PAS_chr1-3_0080_translocate_3  (cytoplasm)

16333. PAS_chr1-3_0091_Post_translation_PSTA_sec_RAC_complex
   PAS_chr1-3_0091_peptide → PAS_chr1-3_0091_translocate_1  (cytoplasm)

16334. PAS_chr1-3_0091_Post_translation_PSTA_sec_Ssa1_Ydj1_Snl1_complex
   H2O + ATP + PAS_chr1-3_0091_translocate_1 → H+ + Phosphate + ADP + PAS_chr1-3_0091_translocate_2  (cytoplasm)

16335. PAS_chr1-3_0091_Post_translation_PSTA_sec_SEC61SEC63C_complex
   PAS_chr1-3_0091_translocate_2 → PAS_chr1-3_0091_translocate_3  (cytoplasm)

16336. PAS_chr1-3_0091_ERNG_NG_OSTC_complex ER N-glycosylation (PAS_chr1-3_0091_ERNG_NG_sec_OSTC_complex)
   2 (Glc)3(GlcNAc)2(Man)9(PP-Dol)1 + PAS_chr1-3_0091 → 2 Dolichyl phosphate + PAS_chr1-3_0091_G3M9  (endoplasmic reticulum)

16337. PAS_chr1-3_0091_ERNG_FLI_NG_Cwh41p_complex ER Glycan trimming I (PAS_chr1-3_0091_ERNG_FLI_NG_sec_Cwh41p_complex)
   2 H2O + PAS_chr1-3_0091_G3M9 → 2 D-Glucose + PAS_chr1-3_0091_G2M9  (endoplasmic reticulum)

16338. PAS_chr1-3_0091_ERNG_FLII_NG_Rot2p_complex ER Glycan trimming II (PAS_chr1-3_0091_ERNG_FLII_NG_sec_Rot2p_complex)
   2 H2O + PAS_chr1-3_0091_G2M9 → 2 D-Glucose + PAS_chr1-3_0091_G1M9  (endoplasmic reticulum)

16339. PAS_chr1-3_0091_ERNG_FLIII_NG_Rot2p_complex ER Glycan trimming III (PAS_chr1-3_0091_ERNG_FLIII_NG_sec_Rot2p_complex)
   2 H2O + PAS_chr1-3_0091_G1M9 → 2 D-Glucose + PAS_chr1-3_0091_M9  (endoplasmic reticulum)

16340. PAS_chr1-3_0091_ERNG_FLIV_NG_Mns1p_complex ER demanosylation I (PAS_chr1-3_0091_ERNG_FLIV_NG_sec_Mns1p_complex)
   2 H2O + PAS_chr1-3_0091_M9 → 2 D-Mannose + PAS_chr1-3_0091_M8  (endoplasmic reticulum)

16341. PAS_chr1-3_0091_M8_s_COPII_normal_ERGL1A_sec_Sec12p_Sar1p_Sec23p_Sec24p_Erv29p_Bet1p_Bos1p_complex Pre budding complex forming for soluble proteins (PAS_chr1-3_0091_COPII_normal_ERGL1A_sec_Sec12p_Sar1p_Sec23p_Sec24p_Erv29p_Bet1p_Bos1p_complex)
   H2O + GTP + PAS_chr1-3_0091_M8 → Phosphate + H+ + GDP + PAS_chr1-3_0091_M8_COP_coated  (endoplasmic reticulum)

16342. PAS_chr1-3_0091_M8_s_COPII_normal_ERGL1A_sec_Sec12p_Sar1p_Shl23p_Lst1p_Erv29p_Bet1p_Bos1p_complex Pre budding complex forming for soluble proteins (PAS_chr1-3_0091_COPII_normal_ERGL1A_sec_Sec12p_Sar1p_Shl23p_Lst1p_Erv29p_Bet1p_Bos1p_complex)
   H2O + GTP + PAS_chr1-3_0091_M8 → Phosphate + H+ + GDP + PAS_chr1-3_0091_M8_COP_coated  (endoplasmic reticulum)

16343. PAS chr1-3 0091 M9 ERAD misfold sec Kar2p complex (PAS_chr1-3_0091_misfold_ERAD_sec_Kar2p_complex)
   6 ATP + 6 H2O + PAS_chr1-3_0091_M9 → 6 ADP + 6 Phosphate + 6 H+ + PAS_chr1-3_0091_M9_misf  (endoplasmic reticulum)

16344. PAS chr1-3 0091 M9 ERAD2B (PAS_chr1-3_0091_ERAD2B)
   PAS_chr1-3_0091_M9_misf → PAS_chr1-3_0091_M9_misf_G1  (endoplasmic reticulum)

16345. PAS_chr1-3_0091_M9_ER demanosylation_s_ERAD3A_sec_Mns1p_complex (PAS_chr1-3_0091_ERAD3A_sec_Mns1p_complex)
   2 H2O + PAS_chr1-3_0091_M9_misf_G1 → 2 D-Mannose + PAS_chr1-3_0091_M9_misf_G2  (endoplasmic reticulum)

16346. PAS_chr1-3_0091_M9_ERNG_FL_NG_Htm1p_Pdi1P complex ER demanosylation (PAS_chr1-3_0091_ERAD4A_sec_Mnl1p_Pdi1p_complex)
   2 H2O + PAS_chr1-3_0091_M9_misf_G2 → 2 D-Mannose + PAS_chr1-3_0091_M9_misf_G3  (endoplasmic reticulum)

16347. PAS chr1-3 0091 M9 GPImisfoldII (PAS_chr1-3_0091_ERAD5B)
   PAS_chr1-3_0091_M9_misf_G3 → PAS_chr1-3_0091_M9_misf_G4  (endoplasmic reticulum)

16348. PAS_chr1-3_0091_M9_Survaliancecplx formation of misfoled protein_Yos9p_Hrd3p_Hrd1p_Usa1p_Der1p (PAS_chr1-3_0091_ERADL_sec_Ubc6p_Ubc7p_Yos9p_Hrd1p_Hrd3p_Der1p_Usa1p_complex)
   PAS_chr1-3_0091_M9_misf_G4 → PAS_chr1-3_0091_M9_misf_G5  (endoplasmic reticulum)

16349. PAS chr1-3 0091 M9 cycle accumulation (PAS_chr1-3_0091_cycle_accumulation)
   PAS_chr1-3_0091_M9_misf → PAS_chr1-3_0091_M9_misf2  (endoplasmic reticulum)

16350. PAS chr1-3 0091 M9 cycle accumulation sec acc kar2p complex (PAS_chr1-3_0091_cycle_accumulation_sec_acc_Kar2p_complex)
   60 ATP + 60 H2O + PAS_chr1-3_0091_M9_misf2 → 60 ADP + 60 Phosphate + 60 H+ + PAS_chr1-3_0091_M9_misfolding_acc  (endoplasmic reticulum)

16351. PAS_chr1-3_0140 folding into c (PAS_chr1-3_0140_folding_c)
   PAS_chr1-3_0140_peptide → PAS_chr1-3_0140_folding  (cytoplasm)

16352. PAS_chr1-3_0140 Misfolding (PAS_chr1-3_0140_misfold_c)
   PAS_chr1-3_0140_folding → PAS_chr1-3_0140_misfolding  (cytoplasm)

16353. PAS_chr1-3_0140 Misfolding (PAS_chr1-3_0140_degradation_misfolding_c)
   PAS_chr1-3_0140_misfolding → PAS_chr1-3_0140_subunit  (cytoplasm)

16354. r_PAS_chr1-3_0140_subunit_degradation
   197 H2O + 197 ATP + PAS_chr1-3_0140_subunit → 197 H+ + 197 Phosphate + 9 L-Glutamine + 13 L-Glutamate + 197 ADP + 5 L-Methionine + 6 L-Serine + 7 L-Alanine + 11 L-Aspartate + 5 Glycine + 5 L-Asparagine + 8 L-Arginine + L-Tryptophan + 5 L-Phenylalanine + 15 L-Lysine + 9 L-Tyrosine + 5 L-Threonine + 2 L-Cysteine + 21 L-Leucine + 3 L-Histidine + 10 L-Valine + 13 L-Isoleucine  (cytoplasm)

16355. PAS_chr1-3_0161_Post_translation_PSTB_sec_Sgt2_Get4_Get5_complex
   PAS_chr1-3_0161_peptide → PAS_chr1-3_0161_translocate_1  (cytoplasm)

16356. PAS_chr1-3_0161_Post_translation_PSTB_sec_Get3_complex
   H2O + ATP + PAS_chr1-3_0161_translocate_1 → H+ + Phosphate + ADP + PAS_chr1-3_0161_translocate_2  (cytoplasm)

16357. PAS_chr1-3_0202_Post_translation_PSTA_sec_RAC_complex
   PAS_chr1-3_0202_peptide → PAS_chr1-3_0202_translocate_1  (cytoplasm)

16358. PAS_chr1-3_0202_Post_translation_PSTA_sec_Ssa1_Ydj1_Snl1_complex
   H2O + ATP + PAS_chr1-3_0202_translocate_1 → H+ + Phosphate + ADP + PAS_chr1-3_0202_translocate_2  (cytoplasm)

16359. PAS_chr1-3_0202_Post_translation_PSTA_sec_SEC61SEC63C_complex
   PAS_chr1-3_0202_translocate_2 → PAS_chr1-3_0202_translocate_3  (cytoplasm)

16360. PAS_chr1-3_0202_OG_EROG_Pmt2p_Pmt5p_Pmt1p_Pmt6p_Pmt4p_complex ER O-glycosylation (PAS_chr1-3_0202_OG_EROG_sec_Pmt2p_Pmt5p_Pmt1p_Pmt6p_Pmt4p_complex)
   Dolichyl phosphate D-mannose + PAS_chr1-3_0202 → Dolichyl phosphate + PAS_chr1-3_0202_OG_M1  (endoplasmic reticulum)

16361. PAS chr1-3 0202 OG M1 ERAD misfold sec Kar2p complex (PAS_chr1-3_0202_misfold_ERAD_sec_Kar2p_complex)
   12 ATP + 12 H2O + PAS_chr1-3_0202_OG_M1 → 12 ADP + 12 Phosphate + 12 H+ + PAS_chr1-3_0202_OG_M1_misf  (endoplasmic reticulum)

16362. PAS chr1-3 0202 OG M1 ERAD2B (PAS_chr1-3_0202_ERAD2B)
   PAS_chr1-3_0202_OG_M1_misf → PAS_chr1-3_0202_OG_M1_misf_G1  (endoplasmic reticulum)

16363. PAS_chr1-3_0202_OG_M1_ER no real function3 (PAS_chr1-3_0202_ERAD3B)
   PAS_chr1-3_0202_OG_M1_misf_G1 → PAS_chr1-3_0202_OG_M1_misf_G2  (endoplasmic reticulum)

16364. PAS_chr1-3_0202_OG_M1_ER no real function4 (PAS_chr1-3_0202_ERAD4B)
   PAS_chr1-3_0202_OG_M1_misf_G2 → PAS_chr1-3_0202_OG_M1_misf_G3  (endoplasmic reticulum)

16365. PAS chr1-3 0202 OG M1 GPImisfoldII (PAS_chr1-3_0202_ERAD5B)
   PAS_chr1-3_0202_OG_M1_misf_G3 → PAS_chr1-3_0202_OG_M1_misf_G4  (endoplasmic reticulum)

16366. PAS chr1-3 0202 OG M1 sec Ubc6p Ubc7p Hrd1p Hrd3p Der1p complex (PAS_chr1-3_0202_ERADM_sec_Ubc6p_Ubc7p_Hrd1p_Hrd3p_Der1p_complex)
   PAS_chr1-3_0202_OG_M1_misf_G4 → PAS_chr1-3_0202_OG_M1_misf_G5  (endoplasmic reticulum)

16367. PAS chr1-3 0202 OG M1 ERADM2 sec Ubc6p Ubc7p Doa10p complex (PAS_chr1-3_0202_ERADM2_sec_Ubc6p_Ubc7p_Doa10p_complex)
   PAS_chr1-3_0202_OG_M1_misf_G4 → PAS_chr1-3_0202_OG_M1_misf_G5  (endoplasmic reticulum)

16368. PAS chr1-3 0202 OG M1 cycle accumulation (PAS_chr1-3_0202_cycle_accumulation)
   PAS_chr1-3_0202_OG_M1_misf → PAS_chr1-3_0202_OG_M1_misf2  (endoplasmic reticulum)

16369. PAS chr1-3 0202 OG M1 cycle accumulation sec acc kar2p complex (PAS_chr1-3_0202_cycle_accumulation_sec_acc_Kar2p_complex)
   120 ATP + 120 H2O + PAS_chr1-3_0202_OG_M1_misf2 → 120 ADP + 120 Phosphate + 120 H+ + PAS_chr1-3_0202_OG_M1_misfolding_acc  (endoplasmic reticulum)

16370. PAS_chr1-3_0202_OG_M1_COPII_TransM_ERGL1B_sec_Sec12p_Sar1p_Sec23p_Sec24p_Bet1p_Bos1p_complex Pre budding complex forming for soluble proteins (PAS_chr1-3_0202_COPII_TransM_ERGL1B_sec_Sec12p_Sar1p_Sec23p_Sec24p_Bet1p_Bos1p_complex)
   H2O + GTP + PAS_chr1-3_0202_OG_M1 → Phosphate + H+ + GDP + PAS_chr1-3_0202_OG_M1_COP_coated  (endoplasmic reticulum)

16371. PAS_chr1-3_0202_OG_M1_COPII_TransM_ERGL1B_sec_Sec12p_Sar1p_Shl23p_Lst1p_Bet1p_Bos1p_complex Pre budding complex forming for soluble proteins (PAS_chr1-3_0202_COPII_TransM_ERGL1B_sec_Sec12p_Sar1p_Shl23p_Lst1p_Bet1p_Bos1p_complex)
   H2O + GTP + PAS_chr1-3_0202_OG_M1 → Phosphate + H+ + GDP + PAS_chr1-3_0202_OG_M1_COP_coated  (endoplasmic reticulum)

16372. PAS_chr1-3_0209_Post_translation_PSTB_sec_Sgt2_Get4_Get5_complex
   PAS_chr1-3_0209_peptide → PAS_chr1-3_0209_translocate_1  (cytoplasm)

16373. PAS_chr1-3_0209_Post_translation_PSTB_sec_Get3_complex
   H2O + ATP + PAS_chr1-3_0209_translocate_1 → H+ + Phosphate + ADP + PAS_chr1-3_0209_translocate_2  (cytoplasm)

16374. PAS_chr1-3_0236_Post_translation_PSTA_sec_RAC_complex
   PAS_chr1-3_0236_peptide → PAS_chr1-3_0236_translocate_1  (cytoplasm)

16375. PAS_chr1-3_0236_Post_translation_PSTA_sec_Ssa1_Ydj1_Snl1_complex
   H2O + ATP + PAS_chr1-3_0236_translocate_1 → H+ + Phosphate + ADP + PAS_chr1-3_0236_translocate_2  (cytoplasm)

16376. PAS_chr1-3_0236_Post_translation_PSTA_sec_SEC61SEC63C_complex
   PAS_chr1-3_0236_translocate_2 → PAS_chr1-3_0236_translocate_3  (cytoplasm)

16377. PAS_chr1-3_0236_ERNG_NG_OSTC_complex ER N-glycosylation (PAS_chr1-3_0236_ERNG_NG_sec_OSTC_complex)
   (Glc)3(GlcNAc)2(Man)9(PP-Dol)1 + PAS_chr1-3_0236 → Dolichyl phosphate + PAS_chr1-3_0236_G3M9  (endoplasmic reticulum)

16378. PAS_chr1-3_0236_ERNG_FLI_NG_Cwh41p_complex ER Glycan trimming I (PAS_chr1-3_0236_ERNG_FLI_NG_sec_Cwh41p_complex)
   H2O + PAS_chr1-3_0236_G3M9 → D-Glucose + PAS_chr1-3_0236_G2M9  (endoplasmic reticulum)

16379. PAS_chr1-3_0236_ERNG_FLII_NG_Rot2p_complex ER Glycan trimming II (PAS_chr1-3_0236_ERNG_FLII_NG_sec_Rot2p_complex)
   H2O + PAS_chr1-3_0236_G2M9 → D-Glucose + PAS_chr1-3_0236_G1M9  (endoplasmic reticulum)

16380. PAS_chr1-3_0236_ERNG_FLIII_NG_Rot2p_complex ER Glycan trimming III (PAS_chr1-3_0236_ERNG_FLIII_NG_sec_Rot2p_complex)
   H2O + PAS_chr1-3_0236_G1M9 → D-Glucose + PAS_chr1-3_0236_M9  (endoplasmic reticulum)

16381. PAS_chr1-3_0236_ERNG_FLIV_NG_Mns1p_complex ER demanosylation I (PAS_chr1-3_0236_ERNG_FLIV_NG_sec_Mns1p_complex)
   H2O + PAS_chr1-3_0236_M9 → D-Mannose + PAS_chr1-3_0236_M8  (endoplasmic reticulum)

16382. PAS_chr1-3_0236_M8_COPII_TransM_ERGL1B_sec_Sec12p_Sar1p_Sec23p_Sec24p_Bet1p_Bos1p_complex Pre budding complex forming for soluble proteins (PAS_chr1-3_0236_COPII_TransM_ERGL1B_sec_Sec12p_Sar1p_Sec23p_Sec24p_Bet1p_Bos1p_complex)
   H2O + GTP + PAS_chr1-3_0236_M8 → Phosphate + H+ + GDP + PAS_chr1-3_0236_M8_COP_coated  (endoplasmic reticulum)

16383. PAS_chr1-3_0236_M8_COPII_TransM_ERGL1B_sec_Sec12p_Sar1p_Shl23p_Lst1p_Bet1p_Bos1p_complex Pre budding complex forming for soluble proteins (PAS_chr1-3_0236_COPII_TransM_ERGL1B_sec_Sec12p_Sar1p_Shl23p_Lst1p_Bet1p_Bos1p_complex)
   H2O + GTP + PAS_chr1-3_0236_M8 → Phosphate + H+ + GDP + PAS_chr1-3_0236_M8_COP_coated  (endoplasmic reticulum)

16384. PAS chr1-3 0236 M9 ERAD misfold sec Kar2p complex (PAS_chr1-3_0236_misfold_ERAD_sec_Kar2p_complex)
   5 ATP + 5 H2O + PAS_chr1-3_0236_M9 → 5 ADP + 5 Phosphate + 5 H+ + PAS_chr1-3_0236_M9_misf  (endoplasmic reticulum)

16385. PAS chr1-3 0236 M9 ERAD2B (PAS_chr1-3_0236_ERAD2B)
   PAS_chr1-3_0236_M9_misf → PAS_chr1-3_0236_M9_misf_G1  (endoplasmic reticulum)

16386. PAS_chr1-3_0236_M9_ER demanosylation_s_ERAD3A_sec_Mns1p_complex (PAS_chr1-3_0236_ERAD3A_sec_Mns1p_complex)
   H2O + PAS_chr1-3_0236_M9_misf_G1 → D-Mannose + PAS_chr1-3_0236_M9_misf_G2  (endoplasmic reticulum)

16387. PAS_chr1-3_0236_M9_ERNG_FL_NG_Htm1p_Pdi1P complex ER demanosylation (PAS_chr1-3_0236_ERAD4A_sec_Mnl1p_Pdi1p_complex)
   H2O + PAS_chr1-3_0236_M9_misf_G2 → D-Mannose + PAS_chr1-3_0236_M9_misf_G3  (endoplasmic reticulum)

16388. PAS chr1-3 0236 M9 GPImisfoldII (PAS_chr1-3_0236_ERAD5B)
   PAS_chr1-3_0236_M9_misf_G3 → PAS_chr1-3_0236_M9_misf_G4  (endoplasmic reticulum)

16389. PAS chr1-3 0236 M9 sec Ubc6p Ubc7p Hrd1p Hrd3p Der1p complex (PAS_chr1-3_0236_ERADM_sec_Ubc6p_Ubc7p_Hrd1p_Hrd3p_Der1p_complex)
   PAS_chr1-3_0236_M9_misf_G4 → PAS_chr1-3_0236_M9_misf_G5  (endoplasmic reticulum)

16390. PAS chr1-3 0236 M9 ERADM2 sec Ubc6p Ubc7p Doa10p complex (PAS_chr1-3_0236_ERADM2_sec_Ubc6p_Ubc7p_Doa10p_complex)
   PAS_chr1-3_0236_M9_misf_G4 → PAS_chr1-3_0236_M9_misf_G5  (endoplasmic reticulum)

16391. PAS chr1-3 0236 M9 cycle accumulation (PAS_chr1-3_0236_cycle_accumulation)
   PAS_chr1-3_0236_M9_misf → PAS_chr1-3_0236_M9_misf2  (endoplasmic reticulum)

16392. PAS chr1-3 0236 M9 cycle accumulation sec acc kar2p complex (PAS_chr1-3_0236_cycle_accumulation_sec_acc_Kar2p_complex)
   50 ATP + 50 H2O + PAS_chr1-3_0236_M9_misf2 → 50 ADP + 50 Phosphate + 50 H+ + PAS_chr1-3_0236_M9_misfolding_acc  (endoplasmic reticulum)

16393. PAS_chr1-4_0010 folding into c (PAS_chr1-4_0010_folding_c)
   PAS_chr1-4_0010_peptide → PAS_chr1-4_0010_folding  (cytoplasm)

16394. PAS_chr1-4_0010 Misfolding (PAS_chr1-4_0010_misfold_c)
   PAS_chr1-4_0010_folding → PAS_chr1-4_0010_misfolding  (cytoplasm)

16395. PAS_chr1-4_0010 Misfolding (PAS_chr1-4_0010_degradation_misfolding_c)
   PAS_chr1-4_0010_misfolding → PAS_chr1-4_0010_subunit  (cytoplasm)

16396. r_PAS_chr1-4_0010_subunit_degradation
   871 H2O + 871 ATP + PAS_chr1-4_0010_subunit → 871 H+ + 871 Phosphate + 27 L-Glutamine + 50 L-Glutamate + 871 ADP + 15 L-Methionine + 56 L-Serine + 38 L-Alanine + 40 L-Aspartate + 15 Glycine + 34 L-Asparagine + 31 L-Arginine + 3 L-Tryptophan + 23 L-Phenylalanine + 43 L-Lysine + 20 L-Tyrosine + 35 L-Threonine + 9 L-Cysteine + 84 L-Leucine + 8 L-Histidine + 51 L-Valine + 31 L-Proline + 58 L-Isoleucine  (cytoplasm)

16397. PAS_chr1-4_0034 folding into c (PAS_chr1-4_0034_folding_c)
   PAS_chr1-4_0034_peptide → PAS_chr1-4_0034_folding  (cytoplasm)

16398. PAS_chr1-4_0034 Misfolding (PAS_chr1-4_0034_misfold_c)
   PAS_chr1-4_0034_folding → PAS_chr1-4_0034_misfolding  (cytoplasm)

16399. PAS_chr1-4_0034 Misfolding (PAS_chr1-4_0034_degradation_misfolding_c)
   PAS_chr1-4_0034_misfolding → PAS_chr1-4_0034_subunit  (cytoplasm)

16400. r_PAS_chr1-4_0034_subunit_degradation
   403 H2O + 403 ATP + PAS_chr1-4_0034_subunit → 403 H+ + 403 Phosphate + 12 L-Glutamine + 25 L-Glutamate + 403 ADP + 9 L-Methionine + 21 L-Serine + 12 L-Alanine + 16 L-Aspartate + 14 Glycine + 17 L-Asparagine + 16 L-Arginine + 3 L-Tryptophan + 17 L-Phenylalanine + 16 L-Lysine + 15 L-Tyrosine + 11 L-Threonine + 5 L-Cysteine + 28 L-Leucine + 9 L-Histidine + 20 L-Valine + 19 L-Proline + 26 L-Isoleucine  (cytoplasm)

16401. PAS_chr1-4_0037_Post_translation_PSTA_sec_RAC_complex
   PAS_chr1-4_0037_peptide → PAS_chr1-4_0037_translocate_1  (cytoplasm)

16402. PAS_chr1-4_0037_Post_translation_PSTA_sec_Ssa1_Ydj1_Snl1_complex
   H2O + ATP + PAS_chr1-4_0037_translocate_1 → H+ + Phosphate + ADP + PAS_chr1-4_0037_translocate_2  (cytoplasm)

16403. PAS_chr1-4_0037_Post_translation_PSTA_sec_SEC61SEC63C_complex
   PAS_chr1-4_0037_translocate_2 → PAS_chr1-4_0037_translocate_3  (cytoplasm)

16404. PAS_chr1-4_0037_ERNG_NG_OSTC_complex ER N-glycosylation (PAS_chr1-4_0037_ERNG_NG_sec_OSTC_complex)
   (Glc)3(GlcNAc)2(Man)9(PP-Dol)1 + PAS_chr1-4_0037 → Dolichyl phosphate + PAS_chr1-4_0037_G3M9  (endoplasmic reticulum)

16405. PAS_chr1-4_0037_ERNG_FLI_NG_Cwh41p_complex ER Glycan trimming I (PAS_chr1-4_0037_ERNG_FLI_NG_sec_Cwh41p_complex)
   H2O + PAS_chr1-4_0037_G3M9 → D-Glucose + PAS_chr1-4_0037_G2M9  (endoplasmic reticulum)

16406. PAS_chr1-4_0037_ERNG_FLII_NG_Rot2p_complex ER Glycan trimming II (PAS_chr1-4_0037_ERNG_FLII_NG_sec_Rot2p_complex)
   H2O + PAS_chr1-4_0037_G2M9 → D-Glucose + PAS_chr1-4_0037_G1M9  (endoplasmic reticulum)

16407. PAS_chr1-4_0037_ERNG_FLIII_NG_Rot2p_complex ER Glycan trimming III (PAS_chr1-4_0037_ERNG_FLIII_NG_sec_Rot2p_complex)
   H2O + PAS_chr1-4_0037_G1M9 → D-Glucose + PAS_chr1-4_0037_M9  (endoplasmic reticulum)

16408. PAS_chr1-4_0037_ERNG_FLIV_NG_Mns1p_complex ER demanosylation I (PAS_chr1-4_0037_ERNG_FLIV_NG_sec_Mns1p_complex)
   H2O + PAS_chr1-4_0037_M9 → D-Mannose + PAS_chr1-4_0037_M8  (endoplasmic reticulum)

16409. PAS_chr1-4_0037_M8_COPII_TransM_ERGL1B_sec_Sec12p_Sar1p_Sec23p_Sec24p_Bet1p_Bos1p_complex Pre budding complex forming for soluble proteins (PAS_chr1-4_0037_COPII_TransM_ERGL1B_sec_Sec12p_Sar1p_Sec23p_Sec24p_Bet1p_Bos1p_complex)
   H2O + GTP + PAS_chr1-4_0037_M8 → Phosphate + H+ + GDP + PAS_chr1-4_0037_M8_COP_coated  (endoplasmic reticulum)

16410. PAS_chr1-4_0037_M8_COPII_TransM_ERGL1B_sec_Sec12p_Sar1p_Shl23p_Lst1p_Bet1p_Bos1p_complex Pre budding complex forming for soluble proteins (PAS_chr1-4_0037_COPII_TransM_ERGL1B_sec_Sec12p_Sar1p_Shl23p_Lst1p_Bet1p_Bos1p_complex)
   H2O + GTP + PAS_chr1-4_0037_M8 → Phosphate + H+ + GDP + PAS_chr1-4_0037_M8_COP_coated  (endoplasmic reticulum)

16411. PAS chr1-4 0037 M9 ERAD misfold sec Kar2p complex (PAS_chr1-4_0037_misfold_ERAD_sec_Kar2p_complex)
   17 ATP + 17 H2O + PAS_chr1-4_0037_M9 → 17 ADP + 17 Phosphate + 17 H+ + PAS_chr1-4_0037_M9_misf  (endoplasmic reticulum)

16412. PAS chr1-4 0037 M9 ERAD2B (PAS_chr1-4_0037_ERAD2B)
   PAS_chr1-4_0037_M9_misf → PAS_chr1-4_0037_M9_misf_G1  (endoplasmic reticulum)

16413. PAS_chr1-4_0037_M9_ER demanosylation_s_ERAD3A_sec_Mns1p_complex (PAS_chr1-4_0037_ERAD3A_sec_Mns1p_complex)
   H2O + PAS_chr1-4_0037_M9_misf_G1 → D-Mannose + PAS_chr1-4_0037_M9_misf_G2  (endoplasmic reticulum)

16414. PAS_chr1-4_0037_M9_ERNG_FL_NG_Htm1p_Pdi1P complex ER demanosylation (PAS_chr1-4_0037_ERAD4A_sec_Mnl1p_Pdi1p_complex)
   H2O + PAS_chr1-4_0037_M9_misf_G2 → D-Mannose + PAS_chr1-4_0037_M9_misf_G3  (endoplasmic reticulum)

16415. PAS chr1-4 0037 M9 GPImisfoldII (PAS_chr1-4_0037_ERAD5B)
   PAS_chr1-4_0037_M9_misf_G3 → PAS_chr1-4_0037_M9_misf_G4  (endoplasmic reticulum)

16416. PAS chr1-4 0037 M9 sec Ubc6p Ubc7p Hrd1p Hrd3p Der1p complex (PAS_chr1-4_0037_ERADM_sec_Ubc6p_Ubc7p_Hrd1p_Hrd3p_Der1p_complex)
   PAS_chr1-4_0037_M9_misf_G4 → PAS_chr1-4_0037_M9_misf_G5  (endoplasmic reticulum)

16417. PAS chr1-4 0037 M9 ERADM2 sec Ubc6p Ubc7p Doa10p complex (PAS_chr1-4_0037_ERADM2_sec_Ubc6p_Ubc7p_Doa10p_complex)
   PAS_chr1-4_0037_M9_misf_G4 → PAS_chr1-4_0037_M9_misf_G5  (endoplasmic reticulum)

16418. PAS chr1-4 0037 M9 cycle accumulation (PAS_chr1-4_0037_cycle_accumulation)
   PAS_chr1-4_0037_M9_misf → PAS_chr1-4_0037_M9_misf2  (endoplasmic reticulum)

16419. PAS chr1-4 0037 M9 cycle accumulation sec acc kar2p complex (PAS_chr1-4_0037_cycle_accumulation_sec_acc_Kar2p_complex)
   170 ATP + 170 H2O + PAS_chr1-4_0037_M9_misf2 → 170 ADP + 170 Phosphate + 170 H+ + PAS_chr1-4_0037_M9_misfolding_acc  (endoplasmic reticulum)

16420. PAS_chr1-4_0113 folding into c (PAS_chr1-4_0113_folding_c)
   PAS_chr1-4_0113_peptide → PAS_chr1-4_0113_folding  (cytoplasm)

16421. PAS_chr1-4_0113 Misfolding (PAS_chr1-4_0113_misfold_c)
   PAS_chr1-4_0113_folding → PAS_chr1-4_0113_misfolding  (cytoplasm)

16422. PAS_chr1-4_0113 Misfolding (PAS_chr1-4_0113_degradation_misfolding_c)
   PAS_chr1-4_0113_misfolding → PAS_chr1-4_0113_subunit  (cytoplasm)

16423. r_PAS_chr1-4_0113_subunit_degradation
   456 H2O + 456 ATP + PAS_chr1-4_0113_subunit → 456 H+ + 456 Phosphate + 17 L-Glutamine + 26 L-Glutamate + 456 ADP + 13 L-Methionine + 43 L-Serine + 39 L-Alanine + 22 L-Aspartate + 36 Glycine + 19 L-Asparagine + 5 L-Arginine + 7 L-Phenylalanine + 29 L-Lysine + 9 L-Tyrosine + 14 L-Threonine + L-Cysteine + 30 L-Leucine + 2 L-Histidine + 15 L-Valine + 13 L-Proline + 12 L-Isoleucine  (cytoplasm)

16424. PAS_chr1-4_0134 folding into c (PAS_chr1-4_0134_folding_c)
   PAS_chr1-4_0134_peptide → PAS_chr1-4_0134_folding  (cytoplasm)

16425. PAS_chr1-4_0134 Misfolding (PAS_chr1-4_0134_misfold_c)
   PAS_chr1-4_0134_folding → PAS_chr1-4_0134_misfolding  (cytoplasm)

16426. PAS_chr1-4_0134 Misfolding (PAS_chr1-4_0134_degradation_misfolding_c)
   PAS_chr1-4_0134_misfolding → PAS_chr1-4_0134_subunit  (cytoplasm)

16427. r_PAS_chr1-4_0134_subunit_degradation
   737 H2O + 737 ATP + PAS_chr1-4_0134_subunit → 737 H+ + 737 Phosphate + 29 L-Glutamine + 38 L-Glutamate + 737 ADP + 7 L-Methionine + 45 L-Serine + 34 L-Alanine + 42 L-Aspartate + 19 Glycine + 34 L-Asparagine + 32 L-Arginine + 4 L-Tryptophan + 18 L-Phenylalanine + 46 L-Lysine + 24 L-Tyrosine + 22 L-Threonine + 2 L-Cysteine + 63 L-Leucine + 17 L-Histidine + 36 L-Valine + 16 L-Proline + 40 L-Isoleucine  (cytoplasm)

16428. PAS_chr1-4_0158 folding into c (PAS_chr1-4_0158_folding_c)
   PAS_chr1-4_0158_peptide → PAS_chr1-4_0158_folding  (cytoplasm)

16429. PAS_chr1-4_0158 Misfolding (PAS_chr1-4_0158_misfold_c)
   PAS_chr1-4_0158_folding → PAS_chr1-4_0158_misfolding  (cytoplasm)

16430. PAS_chr1-4_0158 Misfolding (PAS_chr1-4_0158_degradation_misfolding_c)
   PAS_chr1-4_0158_misfolding → PAS_chr1-4_0158_subunit  (cytoplasm)

16431. r_PAS_chr1-4_0158_subunit_degradation
   282 H2O + 282 ATP + PAS_chr1-4_0158_subunit → 282 H+ + 282 Phosphate + 6 L-Glutamine + 33 L-Glutamate + 282 ADP + 2 L-Methionine + 16 L-Serine + 15 L-Alanine + 26 L-Aspartate + 9 Glycine + 7 L-Asparagine + 7 L-Arginine + 2 L-Tryptophan + 13 L-Phenylalanine + 27 L-Lysine + 3 L-Tyrosine + 9 L-Threonine + 16 L-Leucine + 3 L-Histidine + 10 L-Valine + 8 L-Proline + 6 L-Isoleucine  (cytoplasm)

16432. PAS_chr1-4_0210 folding into c (PAS_chr1-4_0210_folding_c)
   PAS_chr1-4_0210_peptide → PAS_chr1-4_0210_folding  (cytoplasm)

16433. PAS_chr1-4_0210 Misfolding (PAS_chr1-4_0210_misfold_c)
   PAS_chr1-4_0210_folding → PAS_chr1-4_0210_misfolding  (cytoplasm)

16434. PAS_chr1-4_0210 Misfolding (PAS_chr1-4_0210_degradation_misfolding_c)
   PAS_chr1-4_0210_misfolding → PAS_chr1-4_0210_subunit  (cytoplasm)

16435. r_PAS_chr1-4_0210_subunit_degradation
   812 H2O + 812 ATP + PAS_chr1-4_0210_subunit → 812 H+ + 812 Phosphate + 19 L-Glutamine + 48 L-Glutamate + 812 ADP + 6 L-Methionine + 55 L-Serine + 32 L-Alanine + 41 L-Aspartate + 24 Glycine + 37 L-Asparagine + 33 L-Arginine + L-Tryptophan + 18 L-Phenylalanine + 65 L-Lysine + 28 L-Tyrosine + 33 L-Threonine + 2 L-Cysteine + 87 L-Leucine + 9 L-Histidine + 29 L-Valine + 20 L-Proline + 39 L-Isoleucine  (cytoplasm)

16436. PAS_chr1-4_0231 folding into c (PAS_chr1-4_0231_folding_c)
   PAS_chr1-4_0231_peptide → PAS_chr1-4_0231_folding  (cytoplasm)

16437. PAS_chr1-4_0231 Misfolding (PAS_chr1-4_0231_misfold_c)
   PAS_chr1-4_0231_folding → PAS_chr1-4_0231_misfolding  (cytoplasm)

16438. PAS_chr1-4_0231 Misfolding (PAS_chr1-4_0231_degradation_misfolding_c)
   PAS_chr1-4_0231_misfolding → PAS_chr1-4_0231_subunit  (cytoplasm)

16439. r_PAS_chr1-4_0231_subunit_degradation
   1730 H2O + 1730 ATP + PAS_chr1-4_0231_subunit → 1730 H+ + 1730 Phosphate + 75 L-Glutamine + 56 L-Glutamate + 1730 ADP + 7 L-Methionine + 176 L-Serine + 119 L-Alanine + 58 L-Aspartate + 77 Glycine + 95 L-Asparagine + 48 L-Arginine + 20 L-Tryptophan + 50 L-Phenylalanine + 61 L-Lysine + 28 L-Tyrosine + 89 L-Threonine + 2 L-Cysteine + 114 L-Leucine + 20 L-Histidine + 68 L-Valine + 107 L-Proline + 62 L-Isoleucine  (cytoplasm)

16440. PAS_chr1-4_0317 folding into c (PAS_chr1-4_0317_folding_c)
   PAS_chr1-4_0317_peptide → PAS_chr1-4_0317_folding  (cytoplasm)

16441. PAS_chr1-4_0317 Misfolding (PAS_chr1-4_0317_misfold_c)
   PAS_chr1-4_0317_folding → PAS_chr1-4_0317_misfolding  (cytoplasm)

16442. PAS_chr1-4_0317 Misfolding (PAS_chr1-4_0317_degradation_misfolding_c)
   PAS_chr1-4_0317_misfolding → PAS_chr1-4_0317_subunit  (cytoplasm)

16443. r_PAS_chr1-4_0317_subunit_degradation
   247 H2O + 247 ATP + PAS_chr1-4_0317_subunit → 247 H+ + 247 Phosphate + 9 L-Glutamine + 14 L-Glutamate + 247 ADP + 3 L-Methionine + 14 L-Serine + 10 L-Alanine + 15 L-Aspartate + 9 Glycine + 11 L-Asparagine + 6 L-Arginine + 10 L-Phenylalanine + 13 L-Lysine + 6 L-Tyrosine + 10 L-Threonine + L-Cysteine + 17 L-Leucine + 2 L-Histidine + 22 L-Valine + 6 L-Proline + 13 L-Isoleucine  (cytoplasm)

16444. PAS_chr1-4_0334 folding into c (PAS_chr1-4_0334_folding_c)
   PAS_chr1-4_0334_peptide → PAS_chr1-4_0334_folding  (cytoplasm)

16445. PAS_chr1-4_0334 Misfolding (PAS_chr1-4_0334_misfold_c)
   PAS_chr1-4_0334_folding → PAS_chr1-4_0334_misfolding  (cytoplasm)

16446. PAS_chr1-4_0334 Misfolding (PAS_chr1-4_0334_degradation_misfolding_c)
   PAS_chr1-4_0334_misfolding → PAS_chr1-4_0334_subunit  (cytoplasm)

16447. r_PAS_chr1-4_0334_subunit_degradation
   994 H2O + 994 ATP + PAS_chr1-4_0334_subunit → 994 H+ + 994 Phosphate + 34 L-Glutamine + 52 L-Glutamate + 994 ADP + 12 L-Methionine + 80 L-Serine + 21 L-Alanine + 42 L-Aspartate + 30 Glycine + 60 L-Asparagine + 25 L-Arginine + 3 L-Tryptophan + 33 L-Phenylalanine + 46 L-Lysine + 27 L-Tyrosine + 49 L-Threonine + 4 L-Cysteine + 108 L-Leucine + 12 L-Histidine + 47 L-Valine + 17 L-Proline + 64 L-Isoleucine  (cytoplasm)

16448. PAS_chr1-4_0432 folding into c (PAS_chr1-4_0432_folding_c)
   PAS_chr1-4_0432_peptide → PAS_chr1-4_0432_folding  (cytoplasm)

16449. PAS_chr1-4_0432 Misfolding (PAS_chr1-4_0432_misfold_c)
   PAS_chr1-4_0432_folding → PAS_chr1-4_0432_misfolding  (cytoplasm)

16450. PAS_chr1-4_0432 Misfolding (PAS_chr1-4_0432_degradation_misfolding_c)
   PAS_chr1-4_0432_misfolding → PAS_chr1-4_0432_subunit  (cytoplasm)

16451. r_PAS_chr1-4_0432_subunit_degradation
   1991 H2O + 1991 ATP + PAS_chr1-4_0432_subunit → 1991 H+ + 1991 Phosphate + 68 L-Glutamine + 100 L-Glutamate + 1991 ADP + 29 L-Methionine + 149 L-Serine + 81 L-Alanine + 99 L-Aspartate + 65 Glycine + 74 L-Asparagine + 49 L-Arginine + 10 L-Tryptophan + 69 L-Phenylalanine + 100 L-Lysine + 34 L-Tyrosine + 97 L-Threonine + 23 L-Cysteine + 189 L-Leucine + 36 L-Histidine + 90 L-Valine + 54 L-Proline + 117 L-Isoleucine  (cytoplasm)

16452. PAS_chr1-4_0452 folding into c (PAS_chr1-4_0452_folding_c)
   PAS_chr1-4_0452_peptide → PAS_chr1-4_0452_folding  (cytoplasm)

16453. PAS_chr1-4_0452 Misfolding (PAS_chr1-4_0452_misfold_c)
   PAS_chr1-4_0452_folding → PAS_chr1-4_0452_misfolding  (cytoplasm)

16454. PAS_chr1-4_0452 Misfolding (PAS_chr1-4_0452_degradation_misfolding_c)
   PAS_chr1-4_0452_misfolding → PAS_chr1-4_0452_subunit  (cytoplasm)

16455. r_PAS_chr1-4_0452_subunit_degradation
   1027 H2O + 1027 ATP + PAS_chr1-4_0452_subunit → 1027 H+ + 1027 Phosphate + 45 L-Glutamine + 83 L-Glutamate + 1027 ADP + 11 L-Methionine + 58 L-Serine + 40 L-Alanine + 58 L-Aspartate + 24 Glycine + 31 L-Asparagine + 32 L-Arginine + 7 L-Tryptophan + 49 L-Phenylalanine + 60 L-Lysine + 23 L-Tyrosine + 36 L-Threonine + 9 L-Cysteine + 86 L-Leucine + 13 L-Histidine + 44 L-Valine + 15 L-Proline + 67 L-Isoleucine  (cytoplasm)

16456. PAS_chr1-4_0546 folding into c (PAS_chr1-4_0546_folding_c)
   PAS_chr1-4_0546_peptide → PAS_chr1-4_0546_folding  (cytoplasm)

16457. PAS_chr1-4_0546 Misfolding (PAS_chr1-4_0546_misfold_c)
   PAS_chr1-4_0546_folding → PAS_chr1-4_0546_misfolding  (cytoplasm)

16458. PAS_chr1-4_0546 Misfolding (PAS_chr1-4_0546_degradation_misfolding_c)
   PAS_chr1-4_0546_misfolding → PAS_chr1-4_0546_subunit  (cytoplasm)

16459. r_PAS_chr1-4_0546_subunit_degradation
   2152 H2O + 2152 ATP + PAS_chr1-4_0546_subunit → 2152 H+ + 2152 Phosphate + 81 L-Glutamine + 127 L-Glutamate + 2152 ADP + 17 L-Methionine + 101 L-Serine + 124 L-Alanine + 102 L-Aspartate + 75 Glycine + 101 L-Asparagine + 56 L-Arginine + 15 L-Tryptophan + 72 L-Phenylalanine + 109 L-Lysine + 69 L-Tyrosine + 75 L-Threonine + 18 L-Cysteine + 192 L-Leucine + 28 L-Histidine + 110 L-Valine + 62 L-Proline + 123 L-Isoleucine  (cytoplasm)

16460. PAS_chr1-4_0550 folding into c (PAS_chr1-4_0550_folding_c)
   PAS_chr1-4_0550_peptide → PAS_chr1-4_0550_folding  (cytoplasm)

16461. PAS_chr1-4_0550 Misfolding (PAS_chr1-4_0550_misfold_c)
   PAS_chr1-4_0550_folding → PAS_chr1-4_0550_misfolding  (cytoplasm)

16462. PAS_chr1-4_0550 Misfolding (PAS_chr1-4_0550_degradation_misfolding_c)
   PAS_chr1-4_0550_misfolding → PAS_chr1-4_0550_subunit  (cytoplasm)

16463. r_PAS_chr1-4_0550_subunit_degradation
   644 H2O + 644 ATP + PAS_chr1-4_0550_subunit → 644 H+ + 644 Phosphate + 24 L-Glutamine + 32 L-Glutamate + 644 ADP + 9 L-Methionine + 36 L-Serine + 19 L-Alanine + 42 L-Aspartate + 20 Glycine + 36 L-Asparagine + 27 L-Arginine + 4 L-Tryptophan + 16 L-Phenylalanine + 42 L-Lysine + 10 L-Tyrosine + 35 L-Threonine + 2 L-Cysteine + 42 L-Leucine + 18 L-Histidine + 23 L-Valine + 30 L-Proline + 30 L-Isoleucine  (cytoplasm)

16464. PAS_chr1-4_0629_Post_translation_PSTA_sec_RAC_complex
   PAS_chr1-4_0629_peptide → PAS_chr1-4_0629_translocate_1  (cytoplasm)

16465. PAS_chr1-4_0629_Post_translation_PSTA_sec_Ssa1_Ydj1_Snl1_complex
   H2O + ATP + PAS_chr1-4_0629_translocate_1 → H+ + Phosphate + ADP + PAS_chr1-4_0629_translocate_2  (cytoplasm)

16466. PAS_chr1-4_0629_Post_translation_PSTA_sec_SEC61SEC63C_complex
   PAS_chr1-4_0629_translocate_2 → PAS_chr1-4_0629_translocate_3  (cytoplasm)

16467. PAS_chr1-4_0629_OG_EROG_Pmt2p_Pmt5p_Pmt1p_Pmt6p_Pmt4p_complex ER O-glycosylation (PAS_chr1-4_0629_OG_EROG_sec_Pmt2p_Pmt5p_Pmt1p_Pmt6p_Pmt4p_complex)
   Dolichyl phosphate D-mannose + PAS_chr1-4_0629 → Dolichyl phosphate + PAS_chr1-4_0629_OG_M1  (endoplasmic reticulum)

16468. PAS_chr1-4_0629_OG_M1_ERNG_NG_OSTC_complex ER N-glycosylation (PAS_chr1-4_0629_ERNG_NG_sec_OSTC_complex)
   2 (Glc)3(GlcNAc)2(Man)9(PP-Dol)1 + PAS_chr1-4_0629_OG_M1 → 2 Dolichyl phosphate + PAS_chr1-4_0629_OG_M1_G3M9  (endoplasmic reticulum)

16469. PAS_chr1-4_0629_OG_M1_ERNG_FLI_NG_Cwh41p_complex ER Glycan trimming I (PAS_chr1-4_0629_ERNG_FLI_NG_sec_Cwh41p_complex)
   2 H2O + PAS_chr1-4_0629_OG_M1_G3M9 → 2 D-Glucose + PAS_chr1-4_0629_OG_M1_G2M9  (endoplasmic reticulum)

16470. PAS_chr1-4_0629_OG_M1_ERNG_FLII_NG_Rot2p_complex ER Glycan trimming II (PAS_chr1-4_0629_ERNG_FLII_NG_sec_Rot2p_complex)
   2 H2O + PAS_chr1-4_0629_OG_M1_G2M9 → 2 D-Glucose + PAS_chr1-4_0629_OG_M1_G1M9  (endoplasmic reticulum)

16471. PAS_chr1-4_0629_OG_M1_ERNG_FLIII_NG_Rot2p_complex ER Glycan trimming III (PAS_chr1-4_0629_ERNG_FLIII_NG_sec_Rot2p_complex)
   2 H2O + PAS_chr1-4_0629_OG_M1_G1M9 → 2 D-Glucose + PAS_chr1-4_0629_OG_M1_M9  (endoplasmic reticulum)

16472. PAS_chr1-4_0629_OG_M1_ERNG_FLIV_NG_Mns1p_complex ER demanosylation I (PAS_chr1-4_0629_ERNG_FLIV_NG_sec_Mns1p_complex)
   2 H2O + PAS_chr1-4_0629_OG_M1_M9 → 2 D-Mannose + PAS_chr1-4_0629_OG_M1_M8  (endoplasmic reticulum)

16473. PAS_chr1-4_0629_OG_M1_M8_COPII_TransM_ERGL1B_sec_Sec12p_Sar1p_Sec23p_Sec24p_Bet1p_Bos1p_complex Pre budding complex forming for soluble proteins (PAS_chr1-4_0629_COPII_TransM_ERGL1B_sec_Sec12p_Sar1p_Sec23p_Sec24p_Bet1p_Bos1p_complex)
   H2O + GTP + PAS_chr1-4_0629_OG_M1_M8 → Phosphate + H+ + GDP + PAS_chr1-4_0629_OG_M1_M8_COP_coated  (endoplasmic reticulum)

16474. PAS_chr1-4_0629_OG_M1_M8_COPII_TransM_ERGL1B_sec_Sec12p_Sar1p_Shl23p_Lst1p_Bet1p_Bos1p_complex Pre budding complex forming for soluble proteins (PAS_chr1-4_0629_COPII_TransM_ERGL1B_sec_Sec12p_Sar1p_Shl23p_Lst1p_Bet1p_Bos1p_complex)
   H2O + GTP + PAS_chr1-4_0629_OG_M1_M8 → Phosphate + H+ + GDP + PAS_chr1-4_0629_OG_M1_M8_COP_coated  (endoplasmic reticulum)

16475. PAS chr1-4 0629 OG M1 M9 ERAD misfold sec Kar2p complex (PAS_chr1-4_0629_misfold_ERAD_sec_Kar2p_complex)
   12 ATP + 12 H2O + PAS_chr1-4_0629_OG_M1_M9 → 12 ADP + 12 Phosphate + 12 H+ + PAS_chr1-4_0629_OG_M1_M9_misf  (endoplasmic reticulum)

16476. PAS chr1-4 0629 OG M1 M9 ERAD2B (PAS_chr1-4_0629_ERAD2B)
   PAS_chr1-4_0629_OG_M1_M9_misf → PAS_chr1-4_0629_OG_M1_M9_misf_G1  (endoplasmic reticulum)

16477. PAS_chr1-4_0629_OG_M1_M9_ER demanosylation_s_ERAD3A_sec_Mns1p_complex (PAS_chr1-4_0629_ERAD3A_sec_Mns1p_complex)
   2 H2O + PAS_chr1-4_0629_OG_M1_M9_misf_G1 → 2 D-Mannose + PAS_chr1-4_0629_OG_M1_M9_misf_G2  (endoplasmic reticulum)

16478. PAS_chr1-4_0629_OG_M1_M9_ERNG_FL_NG_Htm1p_Pdi1P complex ER demanosylation (PAS_chr1-4_0629_ERAD4A_sec_Mnl1p_Pdi1p_complex)
   2 H2O + PAS_chr1-4_0629_OG_M1_M9_misf_G2 → 2 D-Mannose + PAS_chr1-4_0629_OG_M1_M9_misf_G3  (endoplasmic reticulum)

16479. PAS chr1-4 0629 OG M1 M9 GPImisfoldII (PAS_chr1-4_0629_ERAD5B)
   PAS_chr1-4_0629_OG_M1_M9_misf_G3 → PAS_chr1-4_0629_OG_M1_M9_misf_G4  (endoplasmic reticulum)

16480. PAS chr1-4 0629 OG M1 M9 sec Ubc6p Ubc7p Hrd1p Hrd3p Der1p complex (PAS_chr1-4_0629_ERADM_sec_Ubc6p_Ubc7p_Hrd1p_Hrd3p_Der1p_complex)
   PAS_chr1-4_0629_OG_M1_M9_misf_G4 → PAS_chr1-4_0629_OG_M1_M9_misf_G5  (endoplasmic reticulum)

16481. PAS chr1-4 0629 OG M1 M9 ERADM2 sec Ubc6p Ubc7p Doa10p complex (PAS_chr1-4_0629_ERADM2_sec_Ubc6p_Ubc7p_Doa10p_complex)
   PAS_chr1-4_0629_OG_M1_M9_misf_G4 → PAS_chr1-4_0629_OG_M1_M9_misf_G5  (endoplasmic reticulum)

16482. PAS chr1-4 0629 OG M1 M9 cycle accumulation (PAS_chr1-4_0629_cycle_accumulation)
   PAS_chr1-4_0629_OG_M1_M9_misf → PAS_chr1-4_0629_OG_M1_M9_misf2  (endoplasmic reticulum)

16483. PAS chr1-4 0629 OG M1 M9 cycle accumulation sec acc kar2p complex (PAS_chr1-4_0629_cycle_accumulation_sec_acc_Kar2p_complex)
   120 ATP + 120 H2O + PAS_chr1-4_0629_OG_M1_M9_misf2 → 120 ADP + 120 Phosphate + 120 H+ + PAS_chr1-4_0629_OG_M1_M9_misfolding_acc  (endoplasmic reticulum)

16484. PAS_chr2-1_0076 folding into c (PAS_chr2-1_0076_folding_c)
   PAS_chr2-1_0076_peptide → PAS_chr2-1_0076_folding  (cytoplasm)

16485. PAS_chr2-1_0076 Misfolding (PAS_chr2-1_0076_misfold_c)
   PAS_chr2-1_0076_folding → PAS_chr2-1_0076_misfolding  (cytoplasm)

16486. PAS_chr2-1_0076 Misfolding (PAS_chr2-1_0076_degradation_misfolding_c)
   PAS_chr2-1_0076_misfolding → PAS_chr2-1_0076_subunit  (cytoplasm)

16487. r_PAS_chr2-1_0076_subunit_degradation
   245 H2O + 245 ATP + PAS_chr2-1_0076_subunit → 245 H+ + 245 Phosphate + 9 L-Glutamine + 11 L-Glutamate + 245 ADP + 4 L-Methionine + 26 L-Serine + 10 L-Alanine + 13 L-Aspartate + 6 Glycine + 7 L-Asparagine + 6 L-Arginine + 2 L-Tryptophan + 3 L-Phenylalanine + 21 L-Lysine + 4 L-Tyrosine + 7 L-Threonine + 19 L-Leucine + L-Histidine + 20 L-Valine + 11 L-Proline + 10 L-Isoleucine  (cytoplasm)

16488. PAS_chr2-1_0282 folding into c (PAS_chr2-1_0282_folding_c)
   PAS_chr2-1_0282_peptide → PAS_chr2-1_0282_folding  (cytoplasm)

16489. PAS_chr2-1_0282 Misfolding (PAS_chr2-1_0282_misfold_c)
   PAS_chr2-1_0282_folding → PAS_chr2-1_0282_misfolding  (cytoplasm)

16490. PAS_chr2-1_0282 Misfolding (PAS_chr2-1_0282_degradation_misfolding_c)
   PAS_chr2-1_0282_misfolding → PAS_chr2-1_0282_subunit  (cytoplasm)

16491. r_PAS_chr2-1_0282_subunit_degradation
   579 H2O + 579 ATP + PAS_chr2-1_0282_subunit → 579 H+ + 579 Phosphate + 16 L-Glutamine + 49 L-Glutamate + 579 ADP + 5 L-Methionine + 26 L-Serine + 50 L-Alanine + 34 L-Aspartate + 20 Glycine + 17 L-Asparagine + 26 L-Arginine + 5 L-Tryptophan + 23 L-Phenylalanine + 57 L-Lysine + 12 L-Tyrosine + 17 L-Threonine + 24 L-Leucine + 8 L-Histidine + 22 L-Valine + 18 L-Proline + 18 L-Isoleucine  (cytoplasm)

16492. PAS_chr2-1_0287_Post_translation_PSTA_sec_RAC_complex
   PAS_chr2-1_0287_peptide → PAS_chr2-1_0287_translocate_1  (cytoplasm)

16493. PAS_chr2-1_0287_Post_translation_PSTA_sec_Ssa1_Ydj1_Snl1_complex
   H2O + ATP + PAS_chr2-1_0287_translocate_1 → H+ + Phosphate + ADP + PAS_chr2-1_0287_translocate_2  (cytoplasm)

16494. PAS_chr2-1_0287_Post_translation_PSTA_sec_SEC61SEC63C_complex
   PAS_chr2-1_0287_translocate_2 → PAS_chr2-1_0287_translocate_3  (cytoplasm)

16495. PAS_chr2-1_0287_OG_EROG_Pmt2p_Pmt5p_Pmt1p_Pmt6p_Pmt4p_complex ER O-glycosylation (PAS_chr2-1_0287_OG_EROG_sec_Pmt2p_Pmt5p_Pmt1p_Pmt6p_Pmt4p_complex)
   Dolichyl phosphate D-mannose + PAS_chr2-1_0287 → Dolichyl phosphate + PAS_chr2-1_0287_OG_M1  (endoplasmic reticulum)

16496. PAS_chr2-1_0287_OG_M1_ERNG_NG_OSTC_complex ER N-glycosylation (PAS_chr2-1_0287_ERNG_NG_sec_OSTC_complex)
   (Glc)3(GlcNAc)2(Man)9(PP-Dol)1 + PAS_chr2-1_0287_OG_M1 → Dolichyl phosphate + PAS_chr2-1_0287_OG_M1_G3M9  (endoplasmic reticulum)

16497. PAS_chr2-1_0287_OG_M1_ERNG_FLI_NG_Cwh41p_complex ER Glycan trimming I (PAS_chr2-1_0287_ERNG_FLI_NG_sec_Cwh41p_complex)
   H2O + PAS_chr2-1_0287_OG_M1_G3M9 → D-Glucose + PAS_chr2-1_0287_OG_M1_G2M9  (endoplasmic reticulum)

16498. PAS_chr2-1_0287_OG_M1_ERNG_FLII_NG_Rot2p_complex ER Glycan trimming II (PAS_chr2-1_0287_ERNG_FLII_NG_sec_Rot2p_complex)
   H2O + PAS_chr2-1_0287_OG_M1_G2M9 → D-Glucose + PAS_chr2-1_0287_OG_M1_G1M9  (endoplasmic reticulum)

16499. PAS_chr2-1_0287_OG_M1_ERNG_FLIII_NG_Rot2p_complex ER Glycan trimming III (PAS_chr2-1_0287_ERNG_FLIII_NG_sec_Rot2p_complex)
   H2O + PAS_chr2-1_0287_OG_M1_G1M9 → D-Glucose + PAS_chr2-1_0287_OG_M1_M9  (endoplasmic reticulum)

16500. PAS_chr2-1_0287_OG_M1_ERNG_FLIV_NG_Mns1p_complex ER demanosylation I (PAS_chr2-1_0287_ERNG_FLIV_NG_sec_Mns1p_complex)
   H2O + PAS_chr2-1_0287_OG_M1_M9 → D-Mannose + PAS_chr2-1_0287_OG_M1_M8  (endoplasmic reticulum)

16501. PAS_chr2-1_0287_OG_M1_M8_COPII_TransM_ERGL1B_sec_Sec12p_Sar1p_Sec23p_Sec24p_Bet1p_Bos1p_complex Pre budding complex forming for soluble proteins (PAS_chr2-1_0287_COPII_TransM_ERGL1B_sec_Sec12p_Sar1p_Sec23p_Sec24p_Bet1p_Bos1p_complex)
   H2O + GTP + PAS_chr2-1_0287_OG_M1_M8 → Phosphate + H+ + GDP + PAS_chr2-1_0287_OG_M1_M8_COP_coated  (endoplasmic reticulum)

16502. PAS_chr2-1_0287_OG_M1_M8_COPII_TransM_ERGL1B_sec_Sec12p_Sar1p_Shl23p_Lst1p_Bet1p_Bos1p_complex Pre budding complex forming for soluble proteins (PAS_chr2-1_0287_COPII_TransM_ERGL1B_sec_Sec12p_Sar1p_Shl23p_Lst1p_Bet1p_Bos1p_complex)
   H2O + GTP + PAS_chr2-1_0287_OG_M1_M8 → Phosphate + H+ + GDP + PAS_chr2-1_0287_OG_M1_M8_COP_coated  (endoplasmic reticulum)

16503. PAS chr2-1 0287 OG M1 M9 ERAD misfold sec Kar2p complex (PAS_chr2-1_0287_misfold_ERAD_sec_Kar2p_complex)
   8 ATP + 8 H2O + PAS_chr2-1_0287_OG_M1_M9 → 8 ADP + 8 Phosphate + 8 H+ + PAS_chr2-1_0287_OG_M1_M9_misf  (endoplasmic reticulum)

16504. PAS chr2-1 0287 OG M1 M9 ERAD2B (PAS_chr2-1_0287_ERAD2B)
   PAS_chr2-1_0287_OG_M1_M9_misf → PAS_chr2-1_0287_OG_M1_M9_misf_G1  (endoplasmic reticulum)

16505. PAS_chr2-1_0287_OG_M1_M9_ER demanosylation_s_ERAD3A_sec_Mns1p_complex (PAS_chr2-1_0287_ERAD3A_sec_Mns1p_complex)
   H2O + PAS_chr2-1_0287_OG_M1_M9_misf_G1 → D-Mannose + PAS_chr2-1_0287_OG_M1_M9_misf_G2  (endoplasmic reticulum)